inosine-5'-phosphate biosynthesis I in Eggerthella lenta DSM 2243
Subsystem of Generated by homology with MetaCyc database (JunGeng/Microbiota-D3), a genome-scale metabolic model of Eggerthella lenta DSM 2243. It holds 4 reactions and 3 genes.

1. inosine monophosphate cyclohydrolase;IMP cyclohydrolase, EC 3.5.4.10
   IMP + H2O <-> 5-formamido-1-(5-phospho-D-ribosyl)-imidazole-4-carboxamide  (system)
   Genes: purH [WP_009306438.1]

2. phosphoribosylaminoimidazolecarboxamide formyltransferase;AICAR transformylase;aminoimidazole carboxamide ribonucleotide formyltransferase, EC 2.1.2.3
   5-amino-1-(5-phospho-D-ribosyl)imidazole-4-carboxamide + FORMYL-THF-GLU-N <-> 5-formamido-1-(5-phospho-D-ribosyl)-imidazole-4-carboxamide + H4PteGlun  (system)
   Genes: purH [WP_009306438.1]

3. phosphoribosylaminoimidazole-succinocarboxamide synthase;phosphoribosylamidoimidazole-succinocarboxamide synthetase, EC 6.3.2.6
   ATP + L-aspartate + 5-amino-1-(5-phospho-D-ribosyl)imidazole-4-carboxylate -> ADP + 5'-phosphoribosyl-4-(N-succinocarboxamide)-5-aminoimidazole + H+ + phosphate  (system)
   Genes: WP_009305832.1

4. adenylosuccinate lyase;SAICAR lyase;5'-phosphoribosyl-4-(N-succinocarboxamide)-5-aminoimidazole lyase, EC 4.3.2.2
   5'-phosphoribosyl-4-(N-succinocarboxamide)-5-aminoimidazole <-> 5-amino-1-(5-phospho-D-ribosyl)imidazole-4-carboxamide + fumarate  (system)
   Genes: purB [WP_009305828.1]

Genes: purH, purB, WP_009305832.1